A KEGG organism pathway
Organism: Pseudomonas syringae pv. syringae B728a (Prokaryotes > Bacteria > other Gammaproteobacteria > Pseudomonas)
The steps and any description are KEGG's general ones. This genome's genes are matched to them by orthology.

Reactions:
  Succinate + Quinone => Fumarate + Hydroquinone. Quinone + Succinate <=> Hydroquinone + Fumarate (R02164, EC 1.3.5.1). Catalysed by succinate dehydrogenase flavoprotein subunit: Psyr_2007; succinate dehydrogenase iron-sulfur subunit: Psyr_2008; succinate dehydrogenase cytochrome b subunit: Psyr_2005; succinate dehydrogenase membrane anchor subunit: Psyr_2006.
  Ubiquinone + NADH + H+ => Ubiquinol + NAD+. Ubiquinone + NADH + H+ + 4 H+ <=> Ubiquinol + NAD+ + 4 H+ (R11945, EC 7.1.1.2). Catalysed by NADH-quinone oxidoreductase subunit A: Psyr_3197; NADH-quinone oxidoreductase subunit B: Psyr_3198; NADH-quinone oxidoreductase subunit E: Psyr_3200; NADH-quinone oxidoreductase subunit F: Psyr_3201; NADH-quinone oxidoreductase subunit G: Psyr_3202; NADH-quinone oxidoreductase subunit H: Psyr_3203; NADH-quinone oxidoreductase subunit I: Psyr_3204; NADH-quinone oxidoreductase subunit J: Psyr_3205; NADH-quinone oxidoreductase subunit K: Psyr_3206; NADH-quinone oxidoreductase subunit L: Psyr_3207; NADH-quinone oxidoreductase subunit M: Psyr_3208; NADH-quinone oxidoreductase subunit N: Psyr_3209; NADH-quinone oxidoreductase subunit C/D: Psyr_3199.

Other genes on the map:
  Psyr_3413: Cytochrome c oxidase cbb3-type, subunit I [K00404; EC 7.1.1.9]
  Psyr_3414: cytochrome c oxidase cbb3-type subunit II [K00405]
  Psyr_3416: cytochrome c oxidase cbb3-type subunit III [K00406]
  Psyr_3415: cytochrome c oxidase cbb3-type subunit IV [K00407]
  Psyr_4282: cytochrome bd quinol oxidase subunit 1 apoprotein [K00425; EC 7.1.1.7]
  Psyr_4281: cytochrome bd quinol oxidase subunit 2 apoprotein [K00426; EC 7.1.1.7]
  Psyr_0293: Polyphosphate kinase [K00937; EC 2.7.4.1]
  Psyr_0624: Inorganic diphosphatase [K01507; EC 3.6.1.1]
  Psyr_1481: Inorganic diphosphatase [K01507; EC 3.6.1.1]
  Psyr_5127: F-type H+-transporting ATPase subunit a [K02108]
  Psyr_5125: F-type H+-transporting ATPase subunit b [K02109]
  Psyr_5126: F-type H+-transporting ATPase subunit c [K02110]
  Psyr_5123: ATP synthase F1, alpha subunit [K02111; EC 7.1.2.2, 7.2.2.1]
  Psyr_5121: ATP synthase F1, beta subunit [K02112; EC 7.1.2.2, 7.2.2.1]
  Psyr_5124: F-type H+-transporting ATPase subunit delta [K02113]
  Psyr_5120: F-type H+-transporting ATPase subunit epsilon [K02114]
  Psyr_5122: F-type H+-transporting ATPase subunit gamma [K02115]
  Psyr_1145: Protoheme IX farnesyltransferase [K02257; EC 2.5.1.141]
  Psyr_0285: cytochrome c oxidase assembly protein subunit 11 [K02258]
  Psyr_1141: cytochrome bo3 quinol oxidase subunit 2 [K02297; EC 7.1.1.3]
  Psyr_1142: cytochrome bo3 quinol oxidase subunit 1 apoprotein [K02298; EC 7.1.1.3]
  Psyr_1143: cytochrome o ubiquinol oxidase subunit III [K02299]
  Psyr_1144: cytochrome o ubiquinol oxidase subunit IV [K02300]
  Psyr_0790: FAD-dependent pyridine nucleotide-disulfide oxidoreductase [K03885; EC 1.6.5.9]
  Psyr_1880: cytochrome c [K08738]

The pathway described above: Oxidative phosphorylation - Pseudomonas syringae pv. syringae B728a
KEGG pathway psb00190
Class: Metabolism > Energy metabolism

Modules complete in this genome:
  Cytochrome c oxidase, cbb3-type (M00156)
  NADH:quinone oxidoreductase, prokaryotes (M00144)
  Succinate dehydrogenase, prokaryotes (M00149)
  Cytochrome o ubiquinol oxidase (M00417)
  F-type ATPase, prokaryotes and chloroplasts (M00157)
